One subsystem of Path2Models BMID000000141030, a genome-scale metabolic model of Mycoplasma gallisepticum (strain R(low / passage 15 / clone 2)): 2 reactions and 1 gene.
The model assigns no subsystems; reactions are grouped by the KEGG pathway of their KEGG reaction, so a group may be only a fragment of its pathway. Arrows are two-way because the pipeline did not curate directions.

1. L-cysteinylglycine dipeptidase, EC 3.4.11.1, 3.4.11.2, 3.4.11.23, 3.4.13.-, 3.4.13.18, 3.4.13.3
   H2O + L-cysteinylglycine ⇌ glycine + L-cysteine zwitterion  (intracellular)
   Genes: MGA_0114

2. R04951, EC 3.4.11.1, 3.4.11.2, 3.4.11.23, 3.4.13.-
   H2O + R-S-Cysteinylglycine ⇌ S-alkyl-L-cysteine + glycine  (intracellular)
   Genes: MGA_0114

Subsystem: Glutathione metabolism